Urea cycle in Bacillus cereus HuB2 9
Subsystem of AGORA2 Bacillus cereus HuB2 9, a genome-scale metabolic model of Bacillus cereus HuB2 9, version 2.01. It holds 10 reactions and 17 genes.

1. N-acetylglutamate synthase, EC 2.3.1.1
   Acetyl-CoA + L-glutamate => N-acetyl-L-glutamate(2-) + CoA + H+  (cytosol)
   Genes: 1053209.3.1391_19_1.peg or 1053209.3.1391_19_1.peg

2. Acetylornithine deacetylase, reversible, EC 3.5.1.14, 3.5.1.16
   N(2)-acetyl-L-ornithine + H2O <=> Acetate + Ornithine  (cytosol)
   Genes: 1053209.3.1393_8.peg or 1053209.3.3096_14.peg or 1053209.3.5089_14.peg

3. Glycine Amidinotransferase, Cytosolic, EC 2.1.4.1
   L-arginine + Glycine <=> guanidinoacetic acid + Ornithine  (cytosol)
   Genes: IGI_RS23660 or IGI_RS10850

4. ornithine carbamoyltransferase, EC 2.1.3.3
   Carbamoyl phosphate + Ornithine <=> L-citrulline + H+ + phosphate  (cytosol)
   Genes: 1053209.3.1394_21.peg or 1053209.3.5038_21.peg

5. Ornithine Decarboxylase, EC 4.1.1.17
   H+ + Ornithine => CO2 + Putrescine  (cytosol)
   Genes: WP_000280670.1 or IGI_RS20150

6. Spermidine Synthase, EC 2.5.1.16
   S-Adenosylmethioninamine + Putrescine => 5-Methylthioadenosine + H+ + Spermidine  (cytosol)
   Genes: IGI_RS01000

7. N-acetyl-g-glutamyl-phosphate reductase, EC 1.2.1.38
   2-acetamido-5-oxopentanoate + NADP+ + phosphate <=> N-acetyl-L-gamma-glutamyl phosphate(3-) + H+ + NADPH  (cytosol)
   Genes: 1053209.3.1392_5.peg

8. Arginase, EC 3.5.3.1
   L-arginine + H2O => Ornithine + Urea  (cytosol)
   Genes: WP_000711577.1 or IGI_RS26040 or IGI_RS26915 or WP_001036986.1

9. L-Glutamate 5-Semialdehyde Dehydratase (Spontaneous)
   L-Glutamate 5-semialdehyde => 1-Pyrroline-5-carboxylate + H2O + H+  (cytosol)

10. L-Glutamine:Pyruvate Aminotransferase, EC 2.6.1.15
   L-glutamine + Pyruvate => 2-oxoglutaramate + L-alanine  (cytosol)
   Genes: WP_000920471.1